A KEGG organism pathway
Organism: Rhodococcus aetherivorans PSBB011
The steps and any description are KEGG's general ones. This genome's genes are matched to them by orthology.
Only part of this genome's gene assignments is listed here.

[Reactions]
- dTDP-glucose => dTDP-4-oxo-6-deoxy-D-glucose. dTDP-glucose <=> dTDP-4-oxo-6-deoxy-D-glucose + H2O (R06513, EC 4.2.1.46). Catalysed by dTDP-glucose 4,6-dehydratase: rfbB (JQ505_01555), rfbB (JQ505_09620).

The pathway described above: Acarbose and validamycin biosynthesis - Rhodococcus aetherivorans PSBB011
KEGG pathway raet00525
Class: Metabolism > Biosynthesis of other secondary metabolites
